AGORA2 Escherichia coli DEC3A: Purine synthesis
Organism: Escherichia coli DEC3A
13 reactions and 13 genes.

1. adenylsuccinate lyase (ADSL1r), EC 4.3.2.2
   N6-(1,2-Dicarboxyethyl)-AMP <=> AMP + Fumarate  (cytosol)
   Genes: (WP_000423729.1 or BD49_RS17995) or (WP_000423729.1 or BD49_RS17995)
   Rhea 16856; KEGG R01083; MetaNetX MNXR95493

2. adenylosuccinate lyase (ADSL2r), EC 4.3.2.2
   (S)-2-[5-Amino-1-(5-phospho-D-ribosyl)imidazole-4-carboxamido]succinate <=> 5-Amino-1-(5-Phospho-D-ribosyl)imidazole-4-carboxamide + Fumarate  (cytosol)
   Genes: (BD49_RS17995 or WP_000423729.1) or (WP_000423729.1 or BD49_RS17995)
   MetaNetX MNXR95494

3. Phosphoribosylaminoimidazolecarboxamide Formyltransferase (AICART), EC 2.1.2.3
   10-Formyltetrahydrofolate + 5-Amino-1-(5-Phospho-D-ribosyl)imidazole-4-carboxamide <=> 5-Formamido-1-(5-phospho-D-ribosyl)imidazole-4-carboxamide + 5,6,7,8-Tetrahydrofolate  (cytosol)
   Genes: 868143.3.4127_12.peg
   Rhea 22195; KEGG R04560; MetaNetX MNXR95639

4. IMP Cyclohydrolase (IMPC), EC 2.1.2.3, 3.5.4.10
   H2O + IMP <=> 5-Formamido-1-(5-phospho-D-ribosyl)imidazole-4-carboxamide  (cytosol)
   Genes: 868143.3.4127_12.peg
   Rhea 18448; KEGG R01127; MetaNetX MNXR100783

5. Glutamine Phosphoribosyldiphosphate Amidotransferase (GLUPRT), EC 2.4.2.14
   L-glutamine + H2O + 5-Phospho-alpha-D-ribose 1-diphosphate => L-glutamate + Diphosphate + 5-Phospho-beta-D-ribosylamine  (cytosol)
   Genes: 868143.3.3165.peg
   Rhea 14908; KEGG R01072; MetaNetX MNXR100287

6. phosphoribosylglycinamide synthetase (PRAGS), EC 6.3.4.13
   ATP + Glycine + 5-Phospho-beta-D-ribosylamine => ADP + N1-(5-Phospho-D-ribosyl)glycinamide + H+ + phosphate  (cytosol)
   Genes: 868143.3.4128.peg
   MetaNetX MNXR69784

7. phosphoribosylglycinamide formyltransferase, irreversible (GARFTi), EC 2.1.2.2
   10-Formyltetrahydrofolate + N1-(5-Phospho-D-ribosyl)glycinamide => N2-Formyl-N1-(5-phospho-D-ribosyl)glycinamide + H+ + 5,6,7,8-Tetrahydrofolate  (cytosol)
   Genes: 868143.3.3340_3.peg
   MetaNetX MNXR2551

8. Phosphoribosylformylglycinamidine Synthase (PRFGS), EC 6.3.5.3
   ATP + N2-Formyl-N1-(5-phospho-D-ribosyl)glycinamide + L-glutamine + H2O => ADP + 2-(Formamido)-N1-(5-phospho-D-ribosyl)acetamidine + L-glutamate + H+ + phosphate  (cytosol)
   Genes: 868143.3.3408_5_6.peg or 868143.3.3408_5_6.peg
   MetaNetX MNXR103165

9. phosphoribosylaminoimidazole synthase (PRAIS), EC 6.3.3.1
   ATP + 2-(Formamido)-N1-(5-phospho-D-ribosyl)acetamidine => ADP + 5-amino-1-(5-phospho-D-ribosyl)imidazole + 2 H+ + phosphate  (cytosol)
   Genes: 868143.3.3339_8.peg
   MetaNetX MNXR103157

10. Phosphoribosylaminoimidazole carboxylase (AIRC4), EC 4.1.1.21
   5-amino-1-(5-phospho-D-ribosyl)imidazole + ATP + Bicarbonate => 5-amino-1-(5-phospho-D-ribosyl)imidazole-4-carboxylate + ADP + H+ + phosphate  (cytosol)
   Genes: 868143.3.183_15.peg
   MetaNetX MNXR79878

11. phosphoribosylaminoimidazolesuccinocarboxamide synthase (PRASCSi), EC 6.3.2.6
   5-amino-1-(5-phospho-D-ribosyl)imidazole-4-carboxylate + L-aspartate + ATP => (S)-2-[5-Amino-1-(5-phospho-D-ribosyl)imidazole-4-carboxamido]succinate + ADP + H+ + phosphate  (cytosol)
   Genes: 868143.3.3315_10.peg
   MetaNetX MNXR103158

12. GAR transformylase-T (GART), EC 2.1.2.-
   ATP + Formate + N1-(5-Phospho-D-ribosyl)glycinamide => ADP + N2-Formyl-N1-(5-phospho-D-ribosyl)glycinamide + H+ + phosphate  (cytosol)
   Genes: WP_000173471.1 or BD49_RS13905
   MetaNetX MNXR2552

13. Insosine Kinase (INSK), EC 2.7.1.73
   ATP + Inosine => ADP + H+ + IMP  (cytosol)
   Genes: BD49_RS22680
   Rhea 21143; KEGG R01131; MetaNetX MNXR100845